One subsystem of Cellulomonas_0 (cgj-tang/MAMBO_MCMC_run), a genome-scale metabolic model of an organism or community that the file does not name: 12 reactions and 18 genes.
The model file names no subsystems; reactions are grouped by the subsystem or pathway that their identifiers have in BiGG, VMH, KEGG or MetaCyc, so a group may be only a fragment of its pathway.

reaction | equation | compartment | EC | gene rule | PMID
L-1-Pyrroline-5-carboxylate:NAD+ oxidoreductase | 2 H2O + NAD + 1-Pyrroline-5-carboxylate <-> NADH + L-Glutamate + H+ | cytosol_0 | 1.5.1.12 | kb|g.1537.peg.436 | -
L-Glutamate:ammonia ligase (ADP-forming) | ATP + NH3 + L-Glutamate -> ADP + Phosphate + L-Glutamine + H+ | cytosol_0 | 6.3.1.2 | (kb|g.1537.peg.3574) or (kb|g.1537.peg.3333) | -
L-Glutamine:D-fructose-6-phosphate aminotransferase (hexose | L-Glutamine + D-fructose-6-phosphate <-> L-Glutamate + D-Glucosamine phosphate | cytosol_0 | 2.6.1.16 | kb|g.1537.peg.520 | -
L-Aspartate:2-oxoglutarate aminotransferase | 2-Oxoglutarate + L-Aspartate <-> L-Glutamate + Oxaloacetate | cytosol_0 | 2.6.1.1 | (kb|g.1537.peg.1375) or (kb|g.1537.peg.751) or (kb|g.1537.peg.2047) or (kb|g.1537.peg.3014) | -
L-Glutamate:NADP+ oxidoreductase (transaminating) | NADP + 2 L-Glutamate <-> NADPH + 2-Oxoglutarate + L-Glutamine + H+ | cytosol_0 | 1.4.1.13 | ((kb|g.1537.peg.1592) or (kb|g.1537.peg.2042)) and (kb|g.1537.peg.1439) | -
L-Glutamate:NADP+ oxidoreductase (deaminating) | H2O + NADP + L-Glutamate <-> NADPH + NH3 + 2-Oxoglutarate + H+ | cytosol_0 | 1.4.1.3, 1.4.1.4 | (kb|g.1537.peg.2198) or (kb|g.1537.peg.1947) | -
L-Glutamate:NAD+ oxidoreductase (deaminating) | H2O + NAD + L-Glutamate <-> NADH + NH3 + 2-Oxoglutarate + H+ | cytosol_0 | 1.4.1.2, 1.4.1.3, 1.4.1.4 | kb|g.1537.peg.2198 | -
L-Aspartic acid:oxygen oxidoreductase (deaminating) | H2O + O2 + L-Aspartate -> NH3 + H2O2 + Oxaloacetate | cytosol_0 | 1.4.3.16, 1.4.3.2 | kb|g.1537.peg.237 | -
L-Citrulline:L-aspartate ligase (AMP-forming) | ATP + L-Aspartate + Citrulline <-> PPi + AMP + L-Argininosuccinate | cytosol_0 | 6.3.4.5 | kb|g.1537.peg.2070 | -
N-(L-Argininosuccinate) arginie-lyase | L-Argininosuccinate <-> L-Arginine + Fumarate | cytosol_0 | 4.3.2.1 | kb|g.1537.peg.2745 | -
L-Alanine:glyoxylate aminotransferase | L-Alanine + Glyoxalate <-> Pyruvate + Glycine | cytosol_0 | 2.6.1.44 | (kb|g.1537.peg.757) and (kb|g.1537.peg.757) | -
L-Alanine:NAD+ oxidoreductase (deaminating) | H2O + NAD + L-Alanine <-> NADH + NH3 + Pyruvate + H+ | cytosol_0 | 1.4.1.1 | kb|g.1537.peg.1500 | -

Subsystem: Alanine, aspartate and glutamate metabolism